Tryptophan metabolism in Acinetobacter baumannii strain 470.2026
Subsystem of iCN718 strain model 470.2026, a genome-scale metabolic model of Acinetobacter baumannii strain 470.2026. It holds 11 reactions and 17 genes.

1. Tryptophanyl-tRNA synthetase, EC 6.1.1.2
   ATP C10H12N5O13P3 + TRNA(Trp) + L-Tryptophan => AMP C10H12N5O7P + Diphosphate + L-Tryptophanyl-tRNA(Trp)  (cytosol)
   Genes: ABAYE0788

2. Amidase, EC 3.5.1.4
   H2O + Indole 3 acetamide C10H10N2O <=> Indole 3 acetate C10H8NO2 + Ammonium  (cytosol)
   Genes: ABAYE1700 or ABAYE2422

3. L-Formylkynurenine hydrolase, EC 3.7.1.3
   L Formylkynurenine C11H12N2O4 + H2O <=> L-Alanine + H+ + N-Formylanthranilate  (cytosol)
   Genes: ABAYE1599

4. Kynureninase, EC 3.7.1.3
   L Kynurenine C10H12N2O3 + H2O <=> L-Alanine + Anthranilate + H+  (cytosol)
   Genes: ABAYE1599

5. 3 Hydroxy L kynurenine hydrolase, EC 3.7.1.3
   H2O + 3 Hydroxy L kynurenine C10H12N2O4 <=> 3 Hydroxyanthranilate C7H7NO3 + L-Alanine  (cytosol)
   Genes: ABAYE1599

6. CTLSE
   2 3 Hydroxyanthranilate C7H7NO3 + 2 O2 => Cinnavalinante + 2 Hydrogen peroxide  (cytosol)
   Genes: ABAYE2270 or ABAYE2342 or ABAYE3366

7. Indole 3 pyruvate decarboxylase, EC 4.1.1.43, 4.1.1.74
   H+ + Indolepyruvate C11H8NO3 <=> CO2 + Indole 3 acetaldehyde C10H9NO  (cytosol)
   Genes: ABAYE1030

8. Aldehyde dehydrogenase (indole-3-acetaldehyde, NAD), EC 1.2.1.3
   H2O + Indole 3 acetaldehyde C10H9NO + NAD+ => 2 H+ + Indole 3 acetate C10H8NO2 + NADH  (cytosol)
   Genes: ABAYE1028 or ABAYE1460 or ABAYE2837

9. Aldehyde dehydrogenase  indole 3 acetaldehyde  NADP, EC 1.2.1.5
   H2O + Indole 3 acetaldehyde C10H9NO + NADP+ => 2 H+ + Indole 3 acetate C10H8NO2 + NADPH  (cytosol)
   Genes: ABAYE1028 or ABAYE1460 or ABAYE2837

10. ODH2E
   2 Oxoadipate + CoA + NAD+ => CO2 + Glutaryl-CoA mitochondria + NADH  (cytosol)
   Genes: ABAYE0780

11. MTFF
   5-Methyltetrahydrofolate + 3-(2-Aminoethyl)-1H-indol-5-ol <=> 5-Formyltetrahydrofolate + H2O + 5-MeOT  (cytosol)
   Genes: ABAYE0624 or ABAYE2481 or ABAYE2566 or ABAYE2771 or ABAYE2871

Genes: ABAYE0788, ABAYE1028, ABAYE1460, ABAYE2837, ABAYE1700, ABAYE2422, ABAYE1599, ABAYE1030, ABAYE2270, ABAYE2342, ABAYE3366, ABAYE0780, ABAYE0624, ABAYE2481, ABAYE2566, ABAYE2771, ABAYE2871